Cardiolipin Biosynthesis CL(i-13:0/14:0/14:0/24:0) (SMP0310415, PW316072)

Organism: Mus musculus
Category: Metabolite Pathway / Metabolic
Propagated by homology from PW233018

Summary
Cardiolipin (CL) is an important component of the inner mitochondrial membrane where it constitutes about 20% of the total lipid composition. It is essential for the optimal function of numerous enzymes that are involved in mitochondrial energy metabolism (Wikipedia). Cardiolipin biosynthesis occurs mainly in the mitochondria, but there also exists an alternative synthesis route for CDP-diacylglycerol that takes place in the endoplasmic reticulum. This second route may supplement this pathway. All membrane-localized enzymes are coloured dark green in the image. First, dihydroxyacetone phosphate (or glycerone phosphate) from glycolysis is used by the cytosolic enzyme glycerol-3-phosphate dehydrogenase [NAD(+)] to synthesize sn-glycerol 3-phosphate. Second, the mitochondrial outer membrane enzyme glycerol-3-phosphate acyltransferase esterifies an acyl-group to the sn-1 position of sn-glycerol 3-phosphate to form 1-acyl-sn-glycerol 3-phosphate (lysophosphatidic acid or LPA). Third, the enzyme 1-acyl-sn-glycerol-3-phosphate acyltransferase converts LPA into phosphatidic acid (PA or 1,2-diacyl-sn-glycerol 3-phosphate) by esterifying an acyl-group to the sn-2 position of the glycerol backbone. PA is then transferred to the inner mitochondrial membrane to continue cardiolipin synthesis. Fourth, magnesium-dependent phosphatidate cytidylyltransferase catalyzes the conversion of PA into CDP-diacylglycerol. Fifth, CDP-diacylglycerol--glycerol-3-phosphate 3-phosphatidyltransferase synthesizes phosphatidylglycerophosphate (PGP). Sixth, phosphatidylglycerophosphatase and protein-tyrosine phosphatase dephosphorylates PGP to form phosphatidylglycerol (PG). Last, cardiolipin synthase catalyzes the synthesis of cardiolipin by transferring a phosphatidyl group from a second CDP-diacylglycerol to PG. It requires a divalent metal cation cofactor.

Proteins
Glycerol-3-phosphate dehydrogenase [NAD(+)], cytoplasmic (Gpd1, P13707); Glycerol-3-phosphate dehydrogenase [NAD(+)], cytoplasmic (Gpd1, Q5DTS5); 1-Acyl-sn-glycerol-3-phosphate acyltransferase epsilon (Agpat5, Q9D1E8); 1-acyl-sn-glycerol-3-phosphate acyltransferase epsilon (Agpat5, Q8CGN6); Phosphatidate cytidylyltransferase 2 (Cds2, Q99L43); Phosphatidate cytidylyltransferase 2 (Cds2, Q6NSU1); CDP-diacylglycerol--glycerol-3-phosphate 3-phosphatidyltransferase, mitochondrial (Pgs1, Q8BHF7); CDP-diacylglycerol--glycerol-3-phosphate 3-phosphatidyltransferase, mitochondrial (Pgs1, Q8R4R7); Phosphatidylglycerophosphatase and protein-tyrosine phosphatase 1 (Ptpmt1, Q66GT5); Phosphatidylglycerophosphatase and protein-tyrosine phosphatase 1 (Ptpmt1, Q9D622); Glycerol-3-phosphate acyltransferase; Cardiolipin synthase

Genes in the diagram
Gpam, Crls1

Metabolites
CDP-DG(14:0/24:0); Coenzyme A; Cytidine monophosphate; Cytidine triphosphate; Dihydroxyacetone phosphate; Glycerol 3-phosphate; Hydrogen Ion; Isotridecanoyl-CoA; LysoPA(i-13:0/0:0); NAD; NADH; PG(16:0/16:0); Phosphate; Pyrophosphate; Tetradecanoyl-CoA ; Water

Reactions among these elements
1. Dihydroxyacetone phosphate + NADH => Glycerol 3-phosphate + NAD; enzyme: Glycerol-3-phosphate dehydrogenase [NAD(+)], cytoplasmic (Gpd1)
2. Isotridecanoyl-CoA + Glycerol 3-phosphate => Coenzyme A + LysoPA(i-13:0/0:0); enzyme: Glycerol-3-phosphate acyltransferase

References
PMID 3027100, PMID 3755721, PMID 3015943, PMID 1721057, PMID 16682971, PMID 16141072